Mada106 (Talon-Jost/SynCom): (8E,10E)-dodeca-8,10-dienol biosynthesis
Organism: an organism or community that the file does not name
59 reactions and 5 genes.

1. Succinyl-CoA:acetyl-CoA C-acyltransferase (rxn00598_c0), EC 2.3.1.9, 2.3.1.16
   CoA + 3-Oxoadipyl-CoA → Acetyl-CoA + Succinyl-CoA  (cytosol)
   Genes: gnl_DSMZ_unitig_0_quiver_consensus_1456255_1457514 or gnl_DSMZ_unitig_0_quiver_consensus_2229361_2230407
   KEGG R00829; MetaNetX MNXR94967

2. acetyl-CoA:propanoyl-CoA 2-C-acetyltransferase (rxn00676_c0), EC 2.3.1.9, 2.3.1.16
   Acetyl-CoA + Propionyl-CoA ⇌ CoA + 2-Methylacetoacetyl-CoA  (cytosol)
   Genes: gnl_DSMZ_unitig_0_quiver_consensus_1456255_1457514 or gnl_DSMZ_unitig_0_quiver_consensus_2229361_2230407
   KEGG R00927; MetaNetX MNXR95195

3. butanoyl-CoA:acetyl-CoA C-butanoyltransferase (rxn00874_c0), EC 2.3.1.9, 2.3.1.16
   Acetyl-CoA + Butyryl-CoA ⇌ CoA + 3-Oxohexanoyl-CoA  (cytosol)
   Genes: gnl_DSMZ_unitig_0_quiver_consensus_1456255_1457514 or gnl_DSMZ_unitig_0_quiver_consensus_2229361_2230407
   KEGG R01177; MetaNetX MNXR95196

4. (S)-Hydroxyhexanoyl-CoA:NAD+ oxidoreductase (rxn03249_c0), EC 1.1.1.35
   NAD + (S)-Hydroxyhexanoyl-CoA ⇌ H+ + NADH + 3-Oxohexanoyl-CoA  (cytosol)
   Genes: gnl_DSMZ_unitig_0_quiver_consensus_41105_43258
   KEGG R04748; MetaNetX MNXR100543

5. Octanoyl-CoA:acetyl-CoA C-acyltransferase (rxn02680_c0), EC 2.3.1.9, 2.3.1.16
   Acetyl-CoA + Octanoyl-CoA ⇌ CoA + 3-Oxodecanoyl-CoA  (cytosol)
   Genes: gnl_DSMZ_unitig_0_quiver_consensus_1456255_1457514 or gnl_DSMZ_unitig_0_quiver_consensus_2229361_2230407
   KEGG R03778; MetaNetX MNXR95198

6. (S)-Hydroxydecanoyl-CoA:NAD+ oxidoreductase (rxn03244_c0), EC 1.1.1.35
   NAD + (S)-Hydroxydecanoyl-CoA ⇌ H+ + NADH + 3-Oxodecanoyl-CoA  (cytosol)
   Genes: gnl_DSMZ_unitig_0_quiver_consensus_41105_43258
   KEGG R04743; MetaNetX MNXR100545

7. myristoyl-CoA:acetylCoA C-myristoyltransferase (rxn02804_c0), EC 2.3.1.9, 2.3.1.16
   Acetyl-CoA + Myristoyl-CoA ⇌ CoA + 3-Oxopalmitoyl-CoA  (cytosol)
   Genes: gnl_DSMZ_unitig_0_quiver_consensus_1456255_1457514 or gnl_DSMZ_unitig_0_quiver_consensus_2229361_2230407
   KEGG R03991; MetaNetX MNXR95203

8. (S)-3-Hydroxyhexadecanoyl-CoA:NAD+ oxidoreductase (rxn03239_c0), EC 1.1.1.35
   NAD + (S)-3-Hydroxyhexadecanoyl-CoA ⇌ H+ + NADH + 3-Oxopalmitoyl-CoA  (cytosol)
   Genes: gnl_DSMZ_unitig_0_quiver_consensus_41105_43258
   KEGG R04737; MetaNetX MNXR100548

9. Decanoyl-CoA:acetyl-CoA C-acyltransferase (rxn03243_c0), EC 2.3.1.9, 2.3.1.16
   Acetyl-CoA + Decanoyl-CoA ⇌ CoA + 3-Oxododecanoyl-CoA  (cytosol)
   Genes: gnl_DSMZ_unitig_0_quiver_consensus_1456255_1457514 or gnl_DSMZ_unitig_0_quiver_consensus_2229361_2230407
   KEGG R04742; MetaNetX MNXR95200

10. (S)-3-Hydroxydodecanoyl-CoA:NAD+ oxidoreductase (rxn03242_c0), EC 1.1.1.35
   NAD + (S)-3-Hydroxydodecanoyl-CoA ⇌ H+ + NADH + 3-Oxododecanoyl-CoA  (cytosol)
   Genes: gnl_DSMZ_unitig_0_quiver_consensus_41105_43258
   KEGG R04741; MetaNetX MNXR100546

11. Hexanoyl-CoA:acetyl-CoA C-acyltransferase (rxn03248_c0), EC 2.3.1.9, 2.3.1.16
   Acetyl-CoA + Hexanoyl-CoA ⇌ CoA + 3-Oxooctanoyl-CoA  (cytosol)
   Genes: gnl_DSMZ_unitig_0_quiver_consensus_1456255_1457514 or gnl_DSMZ_unitig_0_quiver_consensus_2229361_2230407
   KEGG R04747; MetaNetX MNXR109092

12. (S)-Hydroxyoctanoyl-CoA:NAD+ oxidoreductase (rxn03246_c0), EC 1.1.1.35
   NAD + (S)-Hydroxyoctanoyl-CoA ⇌ H+ + NADH + 3-Oxooctanoyl-CoA  (cytosol)
   Genes: gnl_DSMZ_unitig_0_quiver_consensus_41105_43258
   KEGG R04745; MetaNetX MNXR100544

13. rxn03796 (rxn03796_c0), EC 2.3.1.9, 2.3.1.16
   CoA + Benzoyl acetyl-CoA ⇌ H+ + Acetyl-CoA + Benzoyl-CoA  (cytosol)
   Genes: gnl_DSMZ_unitig_0_quiver_consensus_1456255_1457514 or gnl_DSMZ_unitig_0_quiver_consensus_2229361_2230407
   KEGG R05506; MetaNetX MNXR109642

14. Acyl-CoA:acetyl-CoA C-acyltransferase (rxn05831_c0), EC 2.3.1.9, 2.3.1.16
   Acetyl-CoA + Acyl-CoA ⇌ CoA + 3-Oxoacyl-CoA  (cytosol)
   Genes: gnl_DSMZ_unitig_0_quiver_consensus_1456255_1457514 or gnl_DSMZ_unitig_0_quiver_consensus_2229361_2230407
   KEGG R00391; MetaNetX MNXR100928

15. (3S)-3-Hydroxyacyl-CoA:NAD+ oxidoreductase (rxn06037_c0), EC 1.1.1.35
   NAD + (S)-3-Hydroxyacyl-CoA ⇌ H+ + NADH + 3-Oxoacyl-CoA  (cytosol)
   Genes: gnl_DSMZ_unitig_0_quiver_consensus_41105_43258
   KEGG R01778; MetaNetX MNXR100551

16. Lauroyl-CoA:acetyl-CoA C-acyltransferase (rxn06510_c0), EC 2.3.1.9, 2.3.1.16
   Acetyl-CoA + Lauroyl-CoA ⇌ CoA + 3-Oxotetradecanoyl-CoA  (cytosol)
   Genes: gnl_DSMZ_unitig_0_quiver_consensus_1456255_1457514 or gnl_DSMZ_unitig_0_quiver_consensus_2229361_2230407
   KEGG R03858; MetaNetX MNXR95201

17. (S)-3-Hydroxytetradecanoyl-CoA:NAD+ oxidoreductase (rxn06777_c0), EC 1.1.1.35
   H+ + NADH + 3-Oxotetradecanoyl-CoA → NAD + (S)-3-Hydroxytetradecanoyl-CoA  (cytosol)
   Genes: gnl_DSMZ_unitig_0_quiver_consensus_41105_43258
   KEGG R04739; MetaNetX MNXR100547

18. (S)-3-Hydroxytetradecanoyl-CoA hydro-lyase (rxn03241_c0), EC 4.2.1.17
   (S)-3-Hydroxytetradecanoyl-CoA ⇌ H2O + (2E)-Tetradecenoyl-CoA  (cytosol)
   Genes: gnl_DSMZ_unitig_0_quiver_consensus_41105_43258
   KEGG R04740; MetaNetX MNXR97891

19. Tetradecanoyl-CoA:(acceptor) 2,3-oxidoreductase (rxn02803_c0), EC 1.3.8.8
   H+ + FAD + Myristoyl-CoA ⇌ FADH2 + (2E)-Tetradecenoyl-CoA  (cytosol)
   Genes: gnl_DSMZ_unitig_0_quiver_consensus_2806884_2808752
   KEGG R03990; MetaNetX MNXR95300

20. rxn07681 (rxn07681_c0), EC 2.3.1.9, 2.3.1.16
   Acetyl-CoA + OPC6-CoA ⇌ CoA + 3-Oxo-OPC8-CoA  (cytosol)
   Genes: gnl_DSMZ_unitig_0_quiver_consensus_1456255_1457514 or gnl_DSMZ_unitig_0_quiver_consensus_2229361_2230407
   KEGG R07891; MetaNetX MNXR111474

21. rxn07680 (rxn07680_c0), EC 1.1.1.35
   NAD + 3-Hydroxy-OPC8-CoA ⇌ H+ + NADH + 3-Oxo-OPC8-CoA  (cytosol)
   Genes: gnl_DSMZ_unitig_0_quiver_consensus_41105_43258
   KEGG R07890; MetaNetX MNXR111473

22. rxn07685 (rxn07685_c0), EC 2.3.1.9, 2.3.1.16
   Acetyl-CoA + OPC4-CoA ⇌ CoA + 3-Oxo-OPC6-CoA  (cytosol)
   Genes: gnl_DSMZ_unitig_0_quiver_consensus_1456255_1457514 or gnl_DSMZ_unitig_0_quiver_consensus_2229361_2230407
   KEGG R07895; MetaNetX MNXR111478

23. rxn07684 (rxn07684_c0), EC 1.1.1.35
   NAD + 3-Hydroxy-OPC6-CoA ⇌ H+ + NADH + 3-Oxo-OPC6-CoA  (cytosol)
   Genes: gnl_DSMZ_unitig_0_quiver_consensus_41105_43258
   KEGG R07894; MetaNetX MNXR111477

24. rxn07689 (rxn07689_c0), EC 2.3.1.9, 2.3.1.16
   Acetyl-CoA + (+)-7-Isojasmonic acid CoA ⇌ CoA + 3-Oxo-OPC4-CoA  (cytosol)
   Genes: gnl_DSMZ_unitig_0_quiver_consensus_1456255_1457514 or gnl_DSMZ_unitig_0_quiver_consensus_2229361_2230407
   KEGG R07899; MetaNetX MNXR111482

25. rxn07688 (rxn07688_c0), EC 1.1.1.35
   NAD + 3-Hydroxy-OPC4-CoA ⇌ H+ + NADH + 3-Oxo-OPC4-CoA  (cytosol)
   Genes: gnl_DSMZ_unitig_0_quiver_consensus_41105_43258
   KEGG R07898; MetaNetX MNXR111481

26. rxn07727 (rxn07727_c0), EC 2.3.1.9, 2.3.1.16
   Acetyl-CoA + (4Z,7Z,10Z,13Z,16Z,19Z)-Docosahexaenoyl-CoA ⇌ CoA + (6Z,9Z,12Z,15Z,18Z,21Z)-3-Oxotetracosahexa-6,9,12,15,18,21-enoyl-CoA  (cytosol)
   Genes: gnl_DSMZ_unitig_0_quiver_consensus_1456255_1457514 or gnl_DSMZ_unitig_0_quiver_consensus_2229361_2230407
   KEGG R07937; MetaNetX MNXR111520

27. rxn07726 (rxn07726_c0), EC 1.1.1.35, 1.1.1.211
   NAD + (6Z,9Z,12Z,15Z,18Z,21Z)-3-Hydroxytetracosahexa-6,9,12,15,18,21- enoyl-CoA ⇌ H+ + NADH + (6Z,9Z,12Z,15Z,18Z,21Z)-3-Oxotetracosahexa-6,9,12,15,18,21-enoyl-CoA  (cytosol)
   Genes: gnl_DSMZ_unitig_0_quiver_consensus_41105_43258
   KEGG R07936; MetaNetX MNXR111519

28. rxn07743 (rxn07743_c0), EC 2.3.1.9, 2.3.1.16
   Acetyl-CoA + (4Z,7Z,10Z,13Z,16Z)-Docosapentaenoyl-CoA ⇌ CoA + (6Z,9Z,12Z,15Z,18Z)-3-Oxotetracosapenta-6,9,12,15,18-enoyl-CoA  (cytosol)
   Genes: gnl_DSMZ_unitig_0_quiver_consensus_1456255_1457514 or gnl_DSMZ_unitig_0_quiver_consensus_2229361_2230407
   KEGG R07953; MetaNetX MNXR111536

29. rxn07742 (rxn07742_c0), EC 1.1.1.35, 1.1.1.211
   NAD + (6Z,9Z,12Z,15Z,18Z)-3-Hydroxytetracosapenta-6,9,12,15,18-enoyl-CoA ⇌ H+ + NADH + (6Z,9Z,12Z,15Z,18Z)-3-Oxotetracosapenta-6,9,12,15,18-enoyl-CoA  (cytosol)
   Genes: gnl_DSMZ_unitig_0_quiver_consensus_41105_43258
   KEGG R07952; MetaNetX MNXR111535

30. 7-methyl-3-oxo-6-octenoyl-CoA:acetyl-CoA C-acyltransferase (rxn07880_c0), EC 2.3.1.9, 2.3.1.16
   CoA + 7-Methyl-3-oxo-6-octenoyl-CoA ⇌ Acetyl-CoA + 5-Methylhex-4-enoyl-CoA  (cytosol)
   Genes: gnl_DSMZ_unitig_0_quiver_consensus_1456255_1457514 or gnl_DSMZ_unitig_0_quiver_consensus_2229361_2230407
   KEGG R08091; MetaNetX MNXR111670

31. 3-methylcrotonyl-CoA:acetyl-CoA C-acyltransferase (rxn07884_c0), EC 2.3.1.9, 2.3.1.16
   CoA + 5-Methyl-3-oxo-4-hexenoyl-CoA ⇌ H+ + Acetyl-CoA + Dimethylacryloyl-CoA  (cytosol)
   Genes: gnl_DSMZ_unitig_0_quiver_consensus_1456255_1457514 or gnl_DSMZ_unitig_0_quiver_consensus_2229361_2230407
   KEGG R08095; MetaNetX MNXR111674

32. 3-Hydroxyisopentyl-CoA hydro-lyase (rxn02888_c0), EC 4.2.1.17
   3-Hydroxyisovaleryl-CoA ⇌ H2O + H+ + Dimethylacryloyl-CoA  (cytosol)
   Genes: gnl_DSMZ_unitig_0_quiver_consensus_41105_43258
   KEGG R04137; MetaNetX MNXR97882

33. 3-Hydroxypropionyl-CoA hydro-lyase (rxn02181_c0), EC 4.2.1.17
   3-Hydroxypropanoyl-CoA ⇌ H2O + Acrylyl-CoA  (cytosol)
   Genes: gnl_DSMZ_unitig_0_quiver_consensus_41105_43258 or gnl_DSMZ_unitig_0_quiver_consensus_695741_694884
   KEGG R03045; MetaNetX MNXR100691

34. Octanoyl-CoA:oxygen 2-oxidoreductase (rxn02679_c0), EC 1.3.8.8
   H+ + FAD + Octanoyl-CoA ⇌ FADH2 + (2E)-Octenoyl-CoA  (cytosol)
   Genes: gnl_DSMZ_unitig_0_quiver_consensus_2806884_2808752
   KEGG R03777; MetaNetX MNXR95304

35. (S)-Hydroxyoctanoyl-CoA hydro-lyase (rxn03247_c0), EC 4.2.1.17
   (S)-Hydroxyoctanoyl-CoA ⇌ H2O + (2E)-Octenoyl-CoA  (cytosol)
   Genes: gnl_DSMZ_unitig_0_quiver_consensus_41105_43258
   KEGG R04746; MetaNetX MNXR97888

36. Lauroyl-CoA:(acceptor) 2,3-oxidoreductase (rxn02720_c0), EC 1.3.8.8
   H+ + FAD + Lauroyl-CoA ⇌ FADH2 + (2E)-Dodecenoyl-CoA  (cytosol)
   Genes: gnl_DSMZ_unitig_0_quiver_consensus_2806884_2808752
   KEGG R03857; MetaNetX MNXR95299

37. (S)-3-Hydroxydodecanoyl-CoA hydro-lyase (rxn02911_c0), EC 4.2.1.17
   (S)-3-Hydroxydodecanoyl-CoA ⇌ H2O + (2E)-Dodecenoyl-CoA  (cytosol)
   Genes: gnl_DSMZ_unitig_0_quiver_consensus_41105_43258
   KEGG R04170; MetaNetX MNXR97890

38. (2S,3S)-3-Hydroxy-2-methylbutanoyl-CoA hydro-liase (rxn02934_c0), EC 4.2.1.17
   2-methyl-3-hydroxy-butyryl-CoA ⇌ H2O + Tiglyl-CoA  (cytosol)
   Genes: gnl_DSMZ_unitig_0_quiver_consensus_41105_43258
   KEGG R04204; MetaNetX MNXR97894

39. Enoyl-CoA-hydratase-1 (rxn13450_c0), EC 4.2.1.17
   H2O + H+ + Tiglyl-CoA ⇌ 3-Hydroxy-2-methyl-butyryl-CoA  (cytosol)
   Genes: gnl_DSMZ_unitig_0_quiver_consensus_41105_43258

40. (S)-3-Hydroxyisobutyryl-CoA hydro-lyase (rxn02949_c0), EC 4.2.1.17
   H2O + Methacrylyl-CoA ⇌ (S)-3-Hydroxyisobutyryl-CoA  (cytosol)
   Genes: gnl_DSMZ_unitig_0_quiver_consensus_41105_43258
   MetaNetX MNXR97885

41. (S)-3-Hydroxyhexadecanoyl-CoA hydro-lyase (rxn03240_c0), EC 4.2.1.17
   (S)-3-Hydroxyhexadecanoyl-CoA ⇌ H2O + (2E)-Hexadecenoyl-CoA  (cytosol)
   Genes: gnl_DSMZ_unitig_0_quiver_consensus_41105_43258
   KEGG R04738; MetaNetX MNXR97892

42. (S)-Hydroxydecanoyl-CoA hydro-lyase (rxn03245_c0), EC 4.2.1.17
   (S)-Hydroxydecanoyl-CoA ⇌ H2O + (2E)-Decenoyl-CoA  (cytosol)
   Genes: gnl_DSMZ_unitig_0_quiver_consensus_41105_43258
   KEGG R04744; MetaNetX MNXR97889

43. Decanoyl-CoA:(acceptor) 2,3-oxidoreductase (rxn03253_c0), EC 1.3.8.8
   H+ + FAD + Decanoyl-CoA ⇌ FADH2 + (2E)-Decenoyl-CoA  (cytosol)
   Genes: gnl_DSMZ_unitig_0_quiver_consensus_2806884_2808752
   KEGG R04754; MetaNetX MNXR109095

44. (S)-Hydroxyhexanoyl-CoA hydro-lyase (rxn03250_c0), EC 4.2.1.17
   (S)-Hydroxyhexanoyl-CoA ⇌ H2O + (2E)-Hexenoyl-CoA  (cytosol)
   Genes: gnl_DSMZ_unitig_0_quiver_consensus_41105_43258
   KEGG R04749; MetaNetX MNXR97886

45. Hexanoyl-CoA:(acceptor) 2,3-oxidoreductase (rxn03251_c0), EC 1.3.8.8
   H+ + FAD + Hexanoyl-CoA ⇌ FADH2 + (2E)-Hexenoyl-CoA  (cytosol)
   Genes: gnl_DSMZ_unitig_0_quiver_consensus_2806884_2808752
   KEGG R04751; MetaNetX MNXR109093

46. acetyl-CoA C-acyltransferase, putative / 3-ketoacyl-CoA thiolase, putative (rxn03288_c0), EC 2.3.1.9, 2.3.1.16
   CoA + 3alpha,7alpha-Dihydroxy-5beta-24-oxocholestanoyl-CoA → Propionyl-CoA + Chenodeoxyglycocholoyl-CoA  (cytosol)
   Genes: gnl_DSMZ_unitig_0_quiver_consensus_1456255_1457514 or gnl_DSMZ_unitig_0_quiver_consensus_2229361_2230407

47. cis-2-Methyl-5-isopropylhexa-2,5-dienoyl-CoA hydro-lyase (rxn04274_c0), EC 4.2.1.17
   H2O + cis-2-Methyl-5-isopropylhexa-2,5-dienoyl-CoA ⇌ 3-Hydroxy-2,6-dimethyl-5-methylene-heptanoyl-CoA  (cytosol)
   Genes: gnl_DSMZ_unitig_0_quiver_consensus_41105_43258
   KEGG R06411; MetaNetX MNXR110228

48. trans-2-Methyl-5-isopropylhexa-2,5-dienoyl-CoA hydro-lyase (rxn04275_c0), EC 4.2.1.17
   H2O + trans-2-Methyl-5-isopropylhexa-2,5-dienoyl-CoA ⇌ 3-Hydroxy-2,6-dimethyl-5-methylene-heptanoyl-CoA  (cytosol)
   Genes: gnl_DSMZ_unitig_0_quiver_consensus_41105_43258
   KEGG R06412; MetaNetX MNXR110229

49. (3S)-3-hydroxyacyl-CoA hydro-lyase (rxn04751_c0), EC 4.2.1.17
   H2O + 5-Carboxy-2-pentenoyl-CoA ⇌ H+ + (3S)-3-Hydroxyadipyl-CoA  (cytosol)
   Genes: gnl_DSMZ_unitig_0_quiver_consensus_41105_43258
   MetaNetX MNXR110666

50. (3S)-3-Hydroxyacyl-CoA hydro-lyase (rxn06216_c0), EC 4.2.1.17
   (S)-3-Hydroxyacyl-CoA ⇌ H2O + trans-2-Enoyl-CoA  (cytosol)
   Genes: gnl_DSMZ_unitig_0_quiver_consensus_41105_43258
   KEGG R02685; MetaNetX MNXR107667

51. (3R)-3-Hydroxyacyl-CoA hydro-lyase (rxn06347_c0), EC 4.2.1.17
   (R)-3-Hydroxyacyl-CoA ⇌ H2O + cis-2,3-Dehydroacyl-CoA  (cytosol)
   Genes: gnl_DSMZ_unitig_0_quiver_consensus_41105_43258
   KEGG R03224; MetaNetX MNXR108030

52. rxn07679 (rxn07679_c0), EC 4.2.1.17
   3-Hydroxy-OPC8-CoA ⇌ H2O + trans-2-Enoyl-OPC8-CoA  (cytosol)
   Genes: gnl_DSMZ_unitig_0_quiver_consensus_41105_43258
   KEGG R07889; MetaNetX MNXR111472

53. rxn07683 (rxn07683_c0), EC 4.2.1.17
   3-Hydroxy-OPC6-CoA ⇌ H2O + trans-2-Enoyl-OPC6-CoA  (cytosol)
   Genes: gnl_DSMZ_unitig_0_quiver_consensus_41105_43258
   KEGG R07893; MetaNetX MNXR111476

54. rxn07687 (rxn07687_c0), EC 4.2.1.17
   3-Hydroxy-OPC4-CoA ⇌ H2O + trans-2-Enoyl-OPC4-CoA  (cytosol)
   Genes: gnl_DSMZ_unitig_0_quiver_consensus_41105_43258
   KEGG R07897; MetaNetX MNXR111480

55. 3-hydroxy-5-methylhex-4-enoyl-CoA hydro-lyase (rxn07882_c0), EC 4.2.1.17
   H2O + (2E)-5-Methylhexa-2,4-dienoyl-CoA ⇌ 3-Hydroxy-5-methylhex-4-enoyl-CoA  (cytosol)
   Genes: gnl_DSMZ_unitig_0_quiver_consensus_41105_43258
   KEGG R08093; MetaNetX MNXR111672

56. 3-hydroxyacyl-CoA dehydratase (3-hydroxyoctadecanoyl-CoA) (rxn08413_c0), EC 4.2.1.17
   (S)-3-Hydroxyoctadecanoyl-CoA ⇌ H2O + (2E)-Octadecenoyl-CoA  (cytosol)
   Genes: gnl_DSMZ_unitig_0_quiver_consensus_41105_43258

57. 3-ketoacyl-CoA thiolase (rxn08767_c0), EC 2.3.1.9, 2.3.1.16
   CoA + 3-Oxostearoyl-CoA → H+ + Acetyl-CoA + Palmitoyl-CoA  (cytosol)
   Genes: gnl_DSMZ_unitig_0_quiver_consensus_1456255_1457514 or gnl_DSMZ_unitig_0_quiver_consensus_2229361_2230407

58. Palmitoyl-CoA:oxygen 2-oxidoreductase (rxn00946_c0), EC 1.3.8.8
   H+ + FAD + Palmitoyl-CoA → FADH2 + (2E)-Hexadecenoyl-CoA  (cytosol)
   Genes: gnl_DSMZ_unitig_0_quiver_consensus_2806884_2808752
   KEGG R01279; MetaNetX MNXR95301

59. Enoyl-CoA hydratase (rxn11152_c0), EC 4.2.1.17
   H2O + H+ + Methacrylyl-CoA ⇌ 3-Hydroxyisobutyryl-CoA  (cytosol)
   Genes: gnl_DSMZ_unitig_0_quiver_consensus_41105_43258